Bacterial secretion system - Helicobacter pylori oki828
KEGG pathway hpyh03070
Organism: Helicobacter pylori oki828 (Prokaryotes > Bacteria > Campylobacterota > Helicobacter)
Projected from a reference pathway through KEGG orthologs, so not all of it need apply to this organism.
Class: Environmental Information Processing > Membrane transport

Gram-negative bacteria secrete a wide range of proteins whose functions include biogenesis of organelles, such as pilli and flagella, nutrient acquisition, virulence, and efflux of drugs and other toxins. Six distinct secretion systems have been shown to mediate protein export through the inner and outer membranes of Gram-negative bacteria. These pathways are highly conserved throughout the Gram-negative bacterial species. In Gram-positive bacteria, secreted proteins are commonly translocated across the single membrane by the Sec pathway or the two-arginine (Tat) pathway.

## Genes
* HPOKI828_03090: membrane protein [K12340]
* HPOKI828_07460: lipase [K12340]
* secF (HPOKI828_00240): preprotein translocase subunit SecF [K03074]
* HPOKI828_06040: preprotein translocase subunit SecE [K03073]
* HPOKI828_06350: preprotein translocase subunit SecG [K03075]
* HPOKI828_06590: preprotein translocase subunit SecY [K03076]
* HPOKI828_00250: preprotein translocase subunit YajC [K03210]
* HPOKI828_07255: insertase [K03217]
* secA (HPOKI828_03980): preprotein translocase subunit SecA [K03070; EC 7.4.2.8]
* HPOKI828_03865: cell division protein FtsY [K03110]
* HPOKI828_05740: signal recognition particle [K03106; EC 3.6.5.4]
* HPOKI828_01705: preprotein translocase subunit TatA [K03116]
* HPOKI828_02035: translocase [K03117]
* HPOKI828_02030: preprotein translocase subunit TatC [K03118]
